# Cardiolipin Biosynthesis CL(18:0/18:1(11Z)/18:3(6Z,9Z,12Z)/22:0) (SMP0081374, PW082390)

Organism: Arabidopsis thaliana
Category: Metabolite Pathway / Metabolic

## Summary
Cardiolipin (CL) is an important component of the inner mitochondrial membrane, and it is essential for the optimal function of numerous enzymes that are involved in mitochondrial energy metabolism (Wikipedia). Cardiolipin biosynthesis occurs mainly in the mitochondria. All membrane-localized enzymes are coloured dark green in the image. First, dihydroxyacetone phosphate (or glycerone phosphate) from glycolysis is used by the chloroplastic enzyme glycerol-3-phosphate dehydrogenase [NAD(+)] to synthesize sn-glycerol 3-phosphate. Second, the mitochondrial enzyme glycerol-3-phosphate acyltransferase esterifies an acyl-group to the sn-1 position of sn-glycerol 3-phosphate to form 1-acyl-sn-glycerol 3-phosphate (lysophosphatidic acid or LPA). Third, the enzyme 1-acyl-sn-glycerol-3-phosphate acyltransferase converts LPA into phosphatidic acid (PA or 1,2-diacyl-sn-glycerol 3-phosphate) by esterifying an acyl-group to the sn-2 position of the glycerol backbone. PA is then transferred to the inner mitochondrial membrane to continue cardiolipin synthesis. Fourth, magnesium-dependent phosphatidate cytidylyltransferase catalyzes the conversion of PA into CDP-diacylglycerol. Fifth, CDP-diacylglycerol--glycerol-3-phosphate 3-phosphatidyltransferase synthesizes phosphatidylglycerophosphate (PGP). Sixth, phosphatidylglycerophosphatase and protein-tyrosine phosphatase dephosphorylates PGP to form phosphatidylglycerol (PG). Last, cardiolipin synthase catalyzes the synthesis of cardiolipin by transferring a phosphatidyl group from a second CDP-diacylglycerol to PG. It requires a divalent metal cation cofactor.

## Reactions
1. NADH + Dihydroxyacetone phosphate + Hydrogen Ion => NAD + Glycerol 3-phosphate; catalyst: Glycerol-3-phosphate dehydrogenase [NAD(+)], chloroplastic (DHAPRD)
2. Stearoyl-CoA + Glycerol 3-phosphate => Coenzyme A + LPA(18:0/0:0); catalyst: glycerol-3-phosphate acyltransferase 1 (GPAT1)
3. LPA(18:0/0:0) + cis-Vaccenoyl-CoA => Coenzyme A + PA(18:0/18:1(11Z)); catalyst: 1-acyl-sn-glycerol-3-phosphate acyltransferase 3 (LPAT3)
4. Transport: PA(18:0/18:1(11Z)) [Mitochondrial Outer Membrane] => PA(18:0/18:1(11Z)) [Mitochondrial Inner Membrane]
5. Cytidine triphosphate + PA(18:0/18:1(11Z)) => CDP-DG(18:0/18:1(11Z)) + Pyrophosphate; catalyst: Phosphatidate cytidylyltransferase 1 (CDS1); EC 2.7.7.41
6. CDP-DG(18:0/18:1(11Z)) + Glycerol 3-phosphate => Cytidine monophosphate + PGP(18:0/18:1(11Z)); catalyst: CDP-diacylglycerol--glycerol-3-phosphate 3-phosphatidyltransferase 1, chloroplastic (PGP1); EC 2.7.8.5
7. Water + PGP(18:0/18:1(11Z)) => PG(18:0/18:1(11Z)) + Phosphate; catalyst: Putative dual specificity protein phosphatase DSP8 (AT2G35680)
8. PG(18:0/18:1(11Z)) + CDP-DG(18:3(6Z,9Z,12Z)/22:0) => Cytidine monophosphate + CL(18:0/18:1(11Z)/18:3(6Z,9Z,12Z)/22:0); catalyst: Cardiolipin synthase (CMP-forming), mitochondrial (CLS)

## Linked pathways
Glycolysis via Dihydroxyacetone phosphate

## Proteins
Cardiolipin synthase (CMP-forming), mitochondrial (CLS, Q93YW7); Phosphatidate cytidylyltransferase 1 (CDS1, O04928); 1-acyl-sn-glycerol-3-phosphate acyltransferase 3 (LPAT3, Q9SYC8); Putative dual specificity protein phosphatase DSP8 (AT2G35680, Q9ZQP1); glycerol-3-phosphate acyltransferase 1 (GPAT1, Q9SHJ5); CDP-diacylglycerol--glycerol-3-phosphate 3-phosphatidyltransferase 1, chloroplastic (PGP1, O80952); Glycerol-3-phosphate dehydrogenase [NAD(+)] 1, chloroplastic (DHAPRD, Q9SCX9)

## Metabolites
CDP-DG(18:0/18:1(11Z)); CDP-DG(18:3(6Z,9Z,12Z)/22:0); CL(18:0/18:1(11Z)/18:3(6Z,9Z,12Z)/22:0); Coenzyme A; Cytidine monophosphate; Cytidine triphosphate; Dihydroxyacetone phosphate; Glycerol 3-phosphate; Hydrogen Ion; LPA(18:0/0:0); NAD; NADH; PA(18:0/18:1(11Z)); PG(18:0/18:1(11Z)); PGP(18:0/18:1(11Z)); Phosphate; Pyrophosphate; Stearoyl-CoA; Water; cis-Vaccenoyl-CoA

## References
PMID 22409430, PMID 22303259, PMID 9628582, PMID 27862469, PMID 14593172, PMID 12897259, PMID 11130712, PMID 14993207, PMID 9085581, PMID 12068104, PMID 10617197